Nucleotide Salvage Pathway in an organism or community that the file does not name
Subsystem of SRR9205746.asm1 (Gibbons-Lab/2021_microbiome_course_data), a genome-scale metabolic model of an organism or community that the file does not name. It holds 128 reactions and 66 genes.
The model file names no subsystems; reactions are grouped by the subsystem or pathway that their identifiers have in BiGG, VMH, KEGG or MetaCyc, so a group may be only a fragment of its pathway.

reaction | equation | compartment | EC | gene rule | PMID
2',3'-cyclic-nucleotide phosphodiesterase (UMP) (periplasm) | 2',3'-Cyclic UMP + H2O -> 3 UMP + H+ | periplasm | 3.1.4.16 | k141_191_33 | -
3'-nucleotidase (UMP) (periplasm) | 3 UMP + H2O -> Phosphate + Uridine | periplasm | 3.1.3.6 | k141_191_33 or k141_307_4 | -
2',3'-cyclic-nucleotide phosphodiesterase (CMP) (periplasm) | 2',3'-Cyclic CMP + H2O -> 3 CMP + H+ | periplasm | 3.1.4.16 | k141_191_33 | -
3'-nucleotidase (CMP) (periplasm) | 3 CMP + H2O -> Cytidine + Phosphate | periplasm | 3.1.3.6 | k141_191_33 or k141_307_4 | -
2',3'-cyclic-nucleotide phosphodiesterase (AMP) (periplasm) | 2',3'-Cyclic AMP + H2O -> 3 AMP + H+ | periplasm | 3.1.4.16 | k141_191_33 | -
3'-nucleotidase (AMP) (periplasm) | 3 AMP + H2O -> Adenosine + Phosphate | periplasm | 3.1.3.6 | k141_191_33 or k141_307_4 | -
2',3'-cyclic-nucleotide phosphodiesterase (GMP) (periplasm) | 2',3'-Cyclic GMP + H2O -> Guanosine 3 phosphate + H+ | periplasm | 3.1.4.16 | k141_191_33 | -
3'-nucleotidase (GMP) (periplasm) | Guanosine 3 phosphate + H2O -> Guanosine + Phosphate | periplasm | 3.1.3.6 | k141_191_33 or k141_307_4 | -
Adenylate kinase | AMP + ATP <-> 2 ADP | cytosol | 2.7.4.3 | k141_114_10 | -
Adentylate kinase (GTP) | AMP + GTP <-> ADP + GDP | cytosol | 2.7.4.10, 2.7.4.4 | k141_114_10 | -
Adenylate cyclase | ATP -> CAMP + Diphosphate | cytosol | 4.6.1.1 | - | -
3',5'-cyclic-nucleotide phosphodiesterase | CAMP + H2O -> AMP + H+ | cytosol | 3.1.4.17, 3.1.4.53 | k141_156_71 | -
ADPribose diphosphatase | ADPribose + H2O -> AMP + 2 H+ + Alpha-D-Ribose 5-phosphate | cytosol | 3.6.1.13 | k141_198_84 | -
AMP nucleosidase | AMP + H2O -> Adenine + Alpha-D-Ribose 5-phosphate | cytosol | 3.2.2.4 | k141_61_18 | -
Adenine phosphoribosyltransferase | Adenine + 5-Phospho-alpha-D-ribose 1-diphosphate -> AMP + Diphosphate | cytosol | 2.4.2.7, 2.4.2.8 | k141_114_9 or k141_12_11 or k141_142_65 or k141_301_127 | -
Purine-nucleoside phosphorylase (Adenosine) | Adenosine + Phosphate <-> Adenine + Alpha-D-Ribose 1-phosphate | cytosol | 2.4.2.1 | k141_262_4 or k141_310_7 | -
Purine-nucleoside phosphorylase (Deoxyadenosine) | Deoxyadenosine + Phosphate <-> 2-Deoxy-D-ribose 1-phosphate + Adenine | cytosol | 2.4.2.1 | k141_262_4 or k141_310_7 | -
Deoxyuridine phosphorylase | Deoxyuridine + Phosphate <-> 2-Deoxy-D-ribose 1-phosphate + Uracil | cytosol | 2.4.2.1, 2.4.2.2, 2.4.2.3, 2.4.2.4 | k141_262_4 or k141_310_7 | -
Purine-nucleoside phosphorylase (Deoxyguanosine) | Deoxyguanosine + Phosphate <-> 2-Deoxy-D-ribose 1-phosphate + Guanine | cytosol | 2.4.2.1, 2.4.2.4 | k141_262_4 or k141_310_7 | -
Purine-nucleoside phosphorylase (Deoxyinosine) | Deoxyinosine + Phosphate <-> 2-Deoxy-D-ribose 1-phosphate + Hypoxanthine | cytosol | 2.4.2.1, 2.4.2.4 | k141_262_4 or k141_310_7 | -
Thymidine phosphorylase | Phosphate + Thymidine <-> 2-Deoxy-D-ribose 1-phosphate + Thymine | cytosol | 2.4.2.2, 2.4.2.4 | k141_262_4 | -
Hypoxanthine phosphoribosyltransferase (Hypoxanthine) | Hypoxanthine + 5-Phospho-alpha-D-ribose 1-diphosphate -> IMP + Diphosphate | cytosol | 2.4.2.8 | k141_114_9 | -
5'-nucleotidase (IMP) | H2O + IMP -> Inosine + Phosphate | cytosol | 3.1.3.5, 3.1.3.99 | k141_123_66 or k141_191_33 or k141_301_90 | -
Purine-nucleoside phosphorylase (Inosine) | Inosine + Phosphate <-> Hypoxanthine + Alpha-D-Ribose 1-phosphate | cytosol | 2.4.2.1, 2.4.2.15 | k141_262_4 or k141_310_7 | -
Purine-nucleoside phosphorylase (Guanosine) | Guanosine + Phosphate <-> Guanine + Alpha-D-Ribose 1-phosphate | cytosol | 2.4.2.1, 2.4.2.15 | k141_262_4 or k141_310_7 | -
Guanine deaminase | Guanine + H2O + H+ -> Ammonium + Xanthine | cytosol | 3.5.4.3 | k141_216_74 or k141_75_12 | -
Purine-nucleoside phosphorylase (Xanthosine) | Phosphate + Xanthosine <-> Alpha-D-Ribose 1-phosphate + Xanthine | cytosol | 2.4.2.-, 2.4.2.1 | k141_262_4 | -
Xanthine phosphoribosyltransferase | 5-Phospho-alpha-D-ribose 1-diphosphate + Xanthine -> Diphosphate + Xanthosine 5'-phosphate | cytosol | 2.4.2.22, 2.4.2.8 | k141_114_9 or k141_142_65 | -
5'-nucleotidase (XMP) | H2O + Xanthosine 5'-phosphate -> Phosphate + Xanthosine | cytosol | 3.1.3.5 | k141_0_65 or k141_123_66 or k141_191_33 or k141_301_90 | -
Guanine phosphoribosyltransferase | Guanine + 5-Phospho-alpha-D-ribose 1-diphosphate -> GMP + Diphosphate | cytosol | 2.4.2.22, 2.4.2.7, 2.4.2.8 | k141_114_9 or k141_12_11 or k141_301_127 | -
Guanylate kinase (GMP:ATP) | ATP + GMP <-> ADP + GDP | cytosol | 2.7.4.8 | k141_165_74 | -
5'-nucleotidase (GMP) | GMP + H2O -> Guanosine + Phosphate | cytosol | 3.1.3.5 | k141_0_65 or k141_123_66 or k141_191_33 or k141_301_90 | -
Dihydrouracil dehydrogenase (NAD) | 5,6-dihydrouracil + NAD+ <-> H+ + NADH + Uracil | cytosol | 1.3.1.1 | k141_117_98 | -
Uracil phosphoribosyltransferase | 5-Phospho-alpha-D-ribose 1-diphosphate + Uracil -> Diphosphate + UMP | cytosol | 2.4.2.9 | k141_236_28 | -
5'-nucleotidase (UMP) | H2O + UMP -> Phosphate + Uridine | cytosol | 3.1.3.5 | k141_0_65 or k141_123_66 or k141_191_33 or k141_301_90 | -
Uridine kinase  ATPUridine | ATP + Uridine -> ADP + H+ + UMP | cytosol | 2.7.1.213, 2.7.1.48 | k141_115_15 or k141_160_19 | -
UMP kinase | ATP + UMP <-> ADP + UDP | cytosol | 2.7.4.14, 2.7.4.22, 2.7.4.4 | k141_117_100 or k141_165_37 or k141_252_5 or (k141_165_37 and k141_252_5) | -
Uridine kinase (GTP:Uridine) | GTP + Uridine -> GDP + H+ + UMP | cytosol | 2.7.1.48 | k141_115_15 or k141_160_19 | -
Ap4A synthetase | 2 ATP + H+ -> P1,P4-Bis(5'-adenosyl) tetraphosphate + Diphosphate | cytosol | 2.7.7 | k141_173_20 or k141_195_114 | -
Ap4A hydrolase | P1,P4-Bis(5'-adenosyl) tetraphosphate + H2O -> 2 ADP + 2 H+ | cytosol | 3.6.1.41 | - | -
ATP amine hydrolysis (spontaneous) | ATP + H2O + H+ -> ITP + Ammonium | cytosol | 3.5.4.17, 3.5.4.18 | none (spontaneous) | -
Adentylate kinase (ITP) | AMP + ITP <-> ADP + IDP | cytosol | - | k141_114_10 | -
Nucleoside-triphosphatase (ITP) | H2O + ITP -> H+ + IDP + Phosphate | cytosol | 3.6.1.5 | k141_252_13 | -
Nucleoside triphosphate pyrophosphorylase (itp) | H2O + ITP -> H+ + IMP + Diphosphate | cytosol | 3.6.1.-, 3.6.1.8, 3.6.1.9 | k141_117_62 or k141_34_49 | -
Cytosine deaminase | Cytosine + H2O + H+ -> Ammonium + Uracil | cytosol | 3.5.4.1 | k141_123_6 | -
Cytidylate kinase (CMP) | ATP + CMP <-> ADP + CDP | cytosol | 2.7.4.14, 2.7.4.25 | k141_117_100 or k141_165_37 | -
Nucleoside-diphosphate kinase (ATP:CDP) | ATP + CDP <-> ADP + CTP | cytosol | 2.7.4.6 | k141_114_10 or k141_38_9 | -
Nucleoside-triphosphatase (CTP) | CTP + H2O -> CDP + H+ + Phosphate | cytosol | 3.6.1.15, 3.6.1.5 | k141_252_13 | -
Pyruvate kinase(4) | CDP + H+ + Phosphoenolpyruvate -> CTP + Pyruvate | cytosol | 2.7.1.40 | k141_256_4 | -
Nucleoside triphosphate pyrophosphorylase (ctp) | CTP + H2O -> CMP + H+ + Diphosphate | cytosol | 3.6.1.65, 3.6.1.8, 3.6.1.9 | k141_117_62 or k141_198_84 | -
Ribonucleoside triphosphate reductase  CTP | CTP + Reduced thioredoxin -> DCTP + H2O + Oxidized thioredoxin | cytosol | 1.17.4.2 | k141_123_11 or k141_165_89 | -
DCTP deaminase | DCTP + H2O + H+ -> DUTP + Ammonium | cytosol | 3.5.4.13 | k141_110_9 | -
DUTP diphosphatase | DUTP + H2O -> DUMP + H+ + Diphosphate | cytosol | 3.6.1.-, 3.6.1.23, 3.6.1.9 | k141_117_62 or k141_292_100 | -
5'-nucleotidase (dUMP) | DUMP + H2O -> Deoxyuridine + Phosphate | cytosol | 3.1.3.5, 3.1.3.89 | k141_191_33 | -
Deoxyuridine kinase (ATP:Deoxyuridine) | ATP + Deoxyuridine -> ADP + DUMP + H+ | cytosol | 2.7.1.145, 2.7.1.21 | k141_301_8 | -
Thymidylate synthase | DUMP + 5,10-Methylenetetrahydrofolate -> 7,8-Dihydrofolate + DTMP | cytosol | 2.1.1.45 | k141_165_49 | -
DTMP kinase | ATP + DTMP <-> ADP + DTDP | cytosol | 2.7.4.12, 2.7.4.13, 2.7.4.9 | - | -
Nucleoside-diphosphate kinase (ATP:dTDP) | ATP + DTDP <-> ADP + DTTP | cytosol | 2.7.4.6 | k141_114_10 or k141_38_9 | -
Nucleoside triphosphate pyrophosphorylase (dttp) | DTTP + H2O -> DTMP + H+ + Diphosphate | cytosol | 3.6.1.19, 3.6.1.9 | k141_117_62 or k141_253_74 | -
5'-nucleotidase (dTMP) | DTMP + H2O -> Phosphate + Thymidine | cytosol | 3.1.3.35, 3.1.3.5, 3.1.3.89 | k141_0_65 or k141_123_66 or k141_191_33 | -
Thymidine kinase (ATP:thymidine) | ATP + Thymidine -> ADP + DTMP + H+ | cytosol | 2.7.1.145, 2.7.1.21 | k141_301_8 | -
Uridylate kinase (dUMP) | ATP + DUMP <-> ADP + DUDP | cytosol | 2.7.4.13, 2.7.4.4, 2.7.4.9 | k141_165_37 or k141_252_5 | -
Nucleoside-diphosphate kinase (ATP:dUDP) | ATP + DUDP <-> ADP + DUTP | cytosol | 2.7.4.6 | k141_114_10 or k141_38_9 | -
Nucleoside-diphosphate kinase (ATP:dCDP) | ATP + DCDP <-> ADP + DCTP | cytosol | 2.7.4.6 | k141_114_10 or k141_38_9 | -
Nucleoside triphosphate pyrophosphorylase (dctp) | DCTP + H2O -> DCMP + H+ + Diphosphate | cytosol | 3.6.1.12, 3.6.1.65, 3.6.1.9 | k141_117_62 or k141_198_84 | -
Cytidylate kinase (dCMP) | ATP + DCMP <-> ADP + DCDP | cytosol | 2.7.4.13, 2.7.4.14, 2.7.4.25 | k141_165_37 | -
5'-nucleotidase (dCMP) | DCMP + H2O -> Deoxycytidine + Phosphate | cytosol | 3.1.3.5, 3.1.3.89 | k141_0_65 or k141_123_66 or k141_191_33 | -
Deoxycytidine deaminase | Deoxycytidine + H2O + H+ -> Deoxyuridine + Ammonium | cytosol | 3.5.4.5 | k141_110_9 | -
Ribonucleoside-triphosphate reductase (CTP) (flavodoxin) | CTP + Flavodoxin (reduced) - obsolete -> DCTP + Flavodoxin (oxidized) - obsolete + H2O | cytosol | - | (k141_165_89 and k141_195_62) or (k141_165_89 and k141_216_70) or (k141_165_88 and k141_165_89 and k141_195_62) or (k141_165_88 and k141_165_89 and k141_216_70) | -
Ribonucleoside-diphosphate reductase (CDP) | CDP + Reduced thioredoxin -> DCDP + H2O + Oxidized thioredoxin | cytosol | 1.17.4.1 | k141_123_11 or k141_173_38 or k141_195_37 or (k141_115_35 and k141_195_37) or (k141_123_11 and k141_195_37) or (k141_195_36 and k141_195_37) or (k141_195_37 and k141_195_58) | -
Ribonucleoside-diphosphate reductase (CDP) (glutaredoxin) | CDP + Glutaredoxin (reduced) -> DCDP + Glutaredoxin (oxidized) + H2O | cytosol | - | k141_195_37 | -
Diguanylate cyclase | 2 GTP -> Cyclic diguanosine monophosphate + 2 Diphosphate | cytosol | - | k141_170_20 or k141_195_69 or k141_246_39 or k141_301_69 or k141_310_10 | -
GTP diphosphohydrolase | GTP + 2 H2O -> GMP + 2 H+ + 2 Phosphate | cytosol | 3.6.1.5 | k141_123_61 | -
GTP amine hydrolysis (spontaneous) | GTP + H2O + H+ -> Ammonium + XTP | cytosol | - | none (spontaneous) | -
Nucleoside triphosphate pyrophosphorylase (xtp) | H2O + XTP -> H+ + Diphosphate + Xanthosine 5'-phosphate | cytosol | 3.6.1.-, 3.6.1.66 | k141_117_62 or k141_34_49 | -
Guanylate cyclase | GTP -> 3',5'-Cyclic GMP + Diphosphate | cytosol | 4.6.1.1, 4.6.1.2 | k141_195_107 or k141_227_1 | -
3',5'-cyclic-nucleotide phosphodiesterase | 3',5'-Cyclic GMP + H2O -> GMP + H+ | cytosol | 3.1.4.17, 3.1.4.35 | k141_156_71 | -
Linear diguanylate phosphodiesterase | 5-Phosphoguanylyl(3->5)guanosine + H2O -> 2 GMP + H+ | cytosol | - | - | -
Nucleoside-diphosphate kinase (ATP:GDP) | ATP + GDP <-> ADP + GTP | cytosol | 2.7.4.6 | k141_114_10 or k141_38_9 | -
Nucleoside-diphosphate kinase (ATP:UDP) | ATP + UDP <-> ADP + UTP | cytosol | 2.7.4.6 | k141_114_10 or k141_38_9 | -
Nucleoside triphosphate pyrophosphorylase (utp) | H2O + UTP -> H+ + Diphosphate + UMP | cytosol | 3.6.1.8, 3.6.1.9 | k141_117_62 or k141_253_74 | -
Ribonucleoside triphosphate reductase  UTP | Reduced thioredoxin + UTP -> DUTP + H2O + Oxidized thioredoxin | cytosol | 1.17.4.2 | k141_123_11 or k141_165_89 | -
Ribonucleoside-triphosphate reductase (UTP) (flavodoxin) | Flavodoxin (reduced) - obsolete + UTP -> DUTP + Flavodoxin (oxidized) - obsolete + H2O | cytosol | - | (k141_165_89 and k141_195_62) or (k141_165_89 and k141_216_70) or (k141_165_88 and k141_165_89 and k141_195_62) or (k141_165_88 and k141_165_89 and k141_216_70) | -
Nicotinate-nucleotide adenylyltransferase | ATP + H+ + Nicotinate D-ribonucleotide <-> Deamino-NAD+ + Diphosphate | cytosol | 2.7.7.1, 2.7.7.18 | k141_165_73 | -
5'-nucleotidase (XMP) | H2O + Xanthosine 5'-phosphate -> Phosphate + Xanthosine | periplasm | 3.1.3.5 | k141_301_89 | -
5'-nucleotidase (IMP) | H2O + IMP -> Inosine + Phosphate | periplasm | 3.1.3.5, 3.1.3.99 | k141_301_89 | -
5'-nucleotidase (dIMP) (periplasm) | DIMP C10H12N4O7P + H2O -> Deoxyinosine + Phosphate | periplasm | - | k141_301_89 | -
5'-nucleotidase (dUMP) | DUMP + H2O -> Deoxyuridine + Phosphate | periplasm | 3.1.3.5, 3.1.3.89 | k141_301_89 | -
5'-nucleotidase (UMP) | H2O + UMP -> Phosphate + Uridine | periplasm | 3.1.3.5 | k141_301_89 or k141_307_4 | -
5'-nucleotidase (dCMP) | DCMP + H2O -> Deoxycytidine + Phosphate | periplasm | 3.1.3.5, 3.1.3.89 | k141_301_89 | -
5'-nucleotidase (CMP) | CMP + H2O -> Cytidine + Phosphate | cytosol | 3.1.3.5, 3.1.3.91 | k141_0_65 or k141_123_66 or k141_191_33 or k141_301_90 | -
ATP:cytidine 5'-phosphotransferase | ATP + Cytidine -> ADP + CMP + H+ | cytosol | 2.7.1.213, 2.7.1.48 | k141_115_15 or k141_160_19 | -
Cytidine kinase (GTP) | Cytidine + GTP -> CMP + GDP + H+ | cytosol | 2.7.1.213, 2.7.1.48 | k141_115_15 or k141_160_19 | -
5'-nucleotidase (dTMP) | DTMP + H2O -> Phosphate + Thymidine | periplasm | 3.1.3.35, 3.1.3.5, 3.1.3.89 | k141_301_89 | -
5'-nucleotidase (dAMP) | DAMP + H2O -> Deoxyadenosine + Phosphate | periplasm | 3.1.3.5, 3.1.3.89 | k141_301_89 | -
5'-nucleotidase (AMP) | AMP + H2O -> Adenosine + Phosphate | cytosol | 3.1.3.5 | k141_0_65 or k141_123_66 or k141_191_33 or k141_301_90 | -
Adenosine deaminase | Adenosine + H2O + H+ -> Inosine + Ammonium | cytosol | 3.5.4.4 | k141_123_6 | -
Adenosine kinase | Adenosine + ATP -> ADP + AMP + H+ | cytosol | 2.7.1.20, 2.7.1.74 | k141_114_10 or k141_160_42 | -
5'-nucleotidase (dGMP) | DGMP + H2O -> Deoxyguanosine + Phosphate | periplasm | 3.1.3.5, 3.1.3.89 | k141_301_89 | -
Nucleoside-triphosphatase (GTP) | GTP + H2O -> GDP + H+ + Phosphate | cytosol | 3.6.1.15, 3.6.1.5, 3.6.5.1, 3.6.5.2, 3.6.5.3, 3.6.5.4, 3.6.5.5, 3.6.5.6 | k141_192_1 or k141_252_13 or k141_252_31 or k141_75_51 or k141_89_9 or (k141_173_57 and k141_219_1 and k141_34_49 and k141_75_51) | -
Nucleoside triphosphate pyrophosphorylase (gtp) | GTP + H2O -> GMP + H+ + Diphosphate | cytosol | 3.6.1.-, 3.6.1.8, 3.6.1.9 | k141_117_62 or k141_198_84 or (k141_195_36 and k141_195_37) | -
Nucleoside triphosphate pyrophosphorylase (atp) | ATP + H2O -> AMP + H+ + Diphosphate | cytosol | 3.6.1.8, 3.6.1.9 | k141_117_62 | -
Nucleoside triphosphate tripolyhydrolase | GTP + H2O -> Guanosine + Inorganic triphosphate | cytosol | - | k141_292_101 | -
Pyruvate kinase(2) | H+ + Phosphoenolpyruvate + UDP -> Pyruvate + UTP | cytosol | 2.7.1.40 | k141_256_4 | -
Pyruvate kinase(3) | GDP + H+ + Phosphoenolpyruvate -> GTP + Pyruvate | cytosol | 2.7.1.40 | k141_256_4 | -
Ribonucleoside-diphosphate reductase (ADP) | ADP + Reduced thioredoxin -> DADP + H2O + Oxidized thioredoxin | cytosol | 1.17.4.1 | k141_123_11 or k141_173_38 or k141_195_37 or (k141_115_35 and k141_195_37) or (k141_123_11 and k141_195_37) or (k141_195_36 and k141_195_37) or (k141_195_37 and k141_195_58) | -
Deoxyadenylate kinase | ATP + DAMP <-> ADP + DADP | cytosol | 2.7.4.11, 2.7.4.13, 2.7.4.3 | k141_114_10 | -
Nucleoside-diphosphate kinase (ATP:dADP) | ATP + DADP <-> ADP + DATP | cytosol | 2.7.4.6 | k141_114_10 or k141_38_9 | -
DATP amine hydrolysis (spontaneous) | DATP + H2O + H+ -> DITP(4-) + Ammonium | cytosol | - | none (spontaneous) | -
Nucleoside triphosphate pyrophosphorylase (ditp) | DITP(4-) + H2O -> DIMP C10H12N4O7P + H+ + Diphosphate | cytosol | 3.6.1.-, 3.6.1.66 | k141_117_62 or k141_34_49 | -
5'-nucleotidase (dIMP) | DIMP C10H12N4O7P + H2O -> Deoxyinosine + Phosphate | cytosol | - | - | -
Nucleoside triphosphate pyrophosphorylase (datp) | DATP + H2O -> DAMP + H+ + Diphosphate | cytosol | 3.6.1.19, 3.6.1.9 | k141_117_62 | -
5'-nucleotidase (dAMP) | DAMP + H2O -> Deoxyadenosine + Phosphate | cytosol | 3.1.3.5, 3.1.3.89 | k141_123_66 or k141_191_33 or k141_301_89 | -
Deoxyadenosine deaminase | Deoxyadenosine + H2O + H+ -> Deoxyinosine + Ammonium | cytosol | 3.5.4.4 | k141_123_6 | -
Ribonucleoside-diphosphate reductase (ADP) (glutaredoxin) | ADP + Glutaredoxin (reduced) -> DADP + Glutaredoxin (oxidized) + H2O | cytosol | - | k141_195_37 | -
Ribonucleoside-diphosphate reductase (GDP) | GDP + Reduced thioredoxin -> DGDP + H2O + Oxidized thioredoxin | cytosol | 1.17.4.1 | k141_123_11 or k141_173_38 or k141_195_37 or (k141_115_35 and k141_195_37) or (k141_123_11 and k141_195_37) or (k141_195_36 and k141_195_37) or (k141_195_37 and k141_195_58) | -
Deoxyguanylate kinase (dGMP:ATP) | ATP + DGMP <-> ADP + DGDP | cytosol | 2.7.4.12, 2.7.4.13, 2.7.4.8 | k141_165_74 | -
Nucleoside-diphosphate kinase (ATP:dGDP) | ATP + DGDP <-> ADP + DGTP | cytosol | 2.7.4.6 | k141_114_10 or k141_38_9 | -
Nucleoside triphosphate pyrophosphorylase (dgtp) | DGTP + H2O -> DGMP + H+ + Diphosphate | cytosol | 3.6.1.-, 3.6.1.19, 3.6.1.9 | k141_117_62 or k141_198_84 | -
5'-nucleotidase (dGMP) | DGMP + H2O -> Deoxyguanosine + Phosphate | cytosol | 3.1.3.5, 3.1.3.89 | k141_0_65 or k141_123_66 or k141_191_33 | -
Nucleoside triphosphate tripolyhydrolase | DGTP + H2O -> Deoxyguanosine + Inorganic triphosphate | cytosol | 3.1.5.1 | k141_292_101 | -
Ribonucleoside-diphosphate reductase (GDP) (glutaredoxin) | GDP + Glutaredoxin (reduced) -> DGDP + Glutaredoxin (oxidized) + H2O | cytosol | - | k141_195_37 | -
Ribonucleoside-diphosphate reductase (UDP) | Reduced thioredoxin + UDP -> DUDP + H2O + Oxidized thioredoxin | cytosol | 1.17.4.1 | k141_123_11 or k141_173_38 or k141_195_37 or (k141_115_35 and k141_195_37) or (k141_123_11 and k141_195_37) or (k141_195_36 and k141_195_37) or (k141_195_37 and k141_195_58) | -
Ribonucleoside-diphosphate reductase (UDP) (glutaredoxin) | Glutaredoxin (reduced) + UDP -> DUDP + Glutaredoxin (oxidized) + H2O | cytosol | - | k141_195_37 | -
Ribonucleoside triphosphate reductase  ATP | ATP + Reduced thioredoxin -> DATP + H2O + Oxidized thioredoxin | cytosol | 1.17.4.2 | k141_123_11 or k141_165_89 | -
Ribonucleoside-triphosphate reductase (ATP) (flavodoxin) | ATP + Flavodoxin (reduced) - obsolete -> DATP + Flavodoxin (oxidized) - obsolete + H2O | cytosol | - | (k141_165_89 and k141_195_62) or (k141_165_89 and k141_216_70) or (k141_165_88 and k141_165_89 and k141_195_62) or (k141_165_88 and k141_165_89 and k141_216_70) | -
Ribonucleoside triphosphate reductase  GTP | GTP + Reduced thioredoxin -> DGTP + H2O + Oxidized thioredoxin | cytosol | 1.17.4.2 | k141_123_11 or k141_165_89 | -
Ribonucleoside-triphosphate reductase (GTP) (flavodoxin) | Flavodoxin (reduced) - obsolete + GTP -> DGTP + Flavodoxin (oxidized) - obsolete + H2O | cytosol | - | (k141_165_89 and k141_195_62) or (k141_165_89 and k141_216_70) or (k141_165_88 and k141_165_89 and k141_195_62) or (k141_165_88 and k141_165_89 and k141_216_70) | -